Lipopolysaccharide biosynthesis in Pseudomonas aeruginosa PAO1
Subsystem of modelPOA_new (euba/BacArena), a genome-scale metabolic model of Pseudomonas aeruginosa PAO1. It holds 24 reactions and 42 genes.

- H+[e] + cis,cis-Muconate[e] ⇌ H+ + cis,cis-Muconate. muconate transport in via proton symport, encoded by mucK.
- NADH + H+ + Hexadecenoyl-ACP (n-C16:1ACP) ⇌ NAD+ + Palmitoyl-ACP (n-C16:0ACP). Palmitoyl-[acyl-carrier protein] synthase, no gene assigned.
- GDP-6-deoxy-D-mannose + NADP+ ⇌ H+ + NADPH + GDP-4-dehydro-6-deoxy-D-mannose. GDP-6-deoxy-D-mannose:NADP+ 4-oxidoreductase, encoded by rmd.
- Glycerol ⇌ Glycerol[e]. glycerol transport via channel, encoded by glpF.
- L-Aspartate[e] + H+[e] ⇌ H+ + L-Aspartate. ASPt2, encoded by gltP or ((PA0884 or PA5167) and (PA0885 or PA5168) and (PA0886 or PA5169)).
- L-Threonine ⇌ Acetaldehyde + Glycine. L-Threonine acetaldehyde-lyase, encoded by ltaA or PA0902 or glyA1 or glyA3 or glyA2.
- D-Glyceraldehyde 3-phosphate + Sedoheptulose 7-phosphate ⇌ D-Ribose 5-phosphate + D-Xylulose 5-phosphate. Sedoheptulose-7-phosphate:D-glyceraldehyde-3-phosphateglycolaldehyde transferase, encoded by tktA.
- Shikimate + NADP+ ⇌ H+ + NADPH + 3-Dehydroshikimate. Shikimate:NADP+ 5-oxidoreductase, encoded by aroE or PA0244.
- ATP + Zinc[e] + H2O → ADP + Orthophosphate + H+ + Zinc. zinc transport in via ABC system, encoded by znuC and znuB and PA5498.
- Thiamin[e] + H+[e] → Thiamin + H+. Thiamine transport in via proton symport, encoded by PA5099 or PA2073 or PA1419 or codB or PA0443 or PA0476.
- L-Glutamate[e] + Sodium[e] → Sodium + L-Glutamate. Na+/glutamate symport, encoded by gltS.
- 2-keto-4-methylthiobutyrate + L-Glutamate ⇌ 2-Oxoglutarate + L-Methionine. UNK3, encoded by phhC or PA3139.
- FAD + D-Alanine + H2O → NH4+ + FADH2 + Pyruvate. D-Amino acid dehydrogenase, encoded by dadA.
- UDP-N-acetyl-D-manosamine (2NAc3NAc) acid + ATP + NH4+ → ADP + Orthophosphate + 2 H+ + UDP-2-acetamido-3-acetamidino-2,3-dideoxy-D-mannuronic acid. UDP-2,3-diacetamido-2,3-dideoxy-D-mannuronate amidase, encoded by wbpG.
- ATP + Reduced thioredoxin → H2O + dATP + Oxidized thioredoxin. ribonucleoside-triphosphate reductase (ATP), encoded by nrdD.
- NAD+ + UDP-N-acetyl-2-amino-2-deoxy-D-glucuronate → NADH + UDP-2-acetamido-2- deoxy-D-ribo-hex-3-uluronic acid + H+. UDP-2-acetamido-2-deoxy-D-glucuronate 3-dehydrogenase, encoded by wbpB.
- 5-Phospho-alpha-D-ribose 1-diphosphate + Pyridine-2,3-dicarboxylate + 2 H+ → Nicotinate D-ribonucleotide + CO2 + Pyrophosphate. Nicotinate-nucleotide:pyrophosphate phosphoribosyltransferase(carboxylating) (R), encoded by nadC.
- Butyryl-[acyl-carrier protein] + S-Adenosyl-L-methionine → N-Butyryl-L-homoserine lactone + acyl carrier protein + H+ + 5'-Methylthioadenosine. N-butyryl-L-homoserine lactone synthase, encoded by rhlI.
- 3-hydroxydecanoyl-3-hydroxydecanoate + H+ + dTDP-4-dehydro-6-deoxy-L-mannose → dTDP + L-rhamnosyl-3-hydroxydecanoyl-3-hydroxydecanoate. rhamnosyltransferase chain B, encoded by rhlB.
- all-trans-Decaprenyl diphosphate + Isopentenyl diphosphate → Undecaprenyl diphosphate + Pyrophosphate. undecaprenyl-diphosphate synthase, encoded by uppS.
- ATP + Pseudomonas aeruginosa LPS - glycoform1 + H2O → ADP + Orthophosphate + Pseudomonas aeruginosa LPS - glycoform1[e] + H+. Pseudomonas aeruginosa LPSG1 export by ABC-system, no gene assigned.
- ATP + Undecaprenol → Undecaprenyl phosphate + H+ + ADP. undecaprenol kinase, encoded by bacA.
- L-Tyrosine + ATP + tRNA(Tyr) → AMP + L-Tyrosyl-tRNA(Tyr) + Pyrophosphate. Tyrosyl-tRNA synthetase, encoded by tyrS or tyrZ.
- H2O + UDP-3-O-(3OH-C10:0)-N-acetylglucosamine → H+ + Acetate + UDP-3-O-(3OH-C10:0)-D-glucosamine. UDP-3-0-acyl N-acetylglucosamine deacetylase, encoded by lpxC.

Genes: mucK, phhC, PA3139, rmd, glpF, gltP, PA0884, PA5167, PA0885, PA5168, PA0886, PA5169, ltaA, PA0902, glyA1, glyA3, glyA2, tktA, aroE, PA0244, znuC, znuB, PA5498, PA5099, PA2073, PA1419, codB, PA0443, PA0476, gltS, dadA, wbpG, nrdD, wbpB, nadC, rhlI, rhlB, uppS, bacA, tyrS, tyrZ, lpxC